Inositol phosphate metabolism in an organism or community that the file does not name
Subsystem of cochliobolus_maize_leaf_community (niazchebuet/mazie_CH), a genome-scale metabolic model of an organism or community that the file does not name. It holds 48 reactions and 46 genes.
The model file names no subsystems; reactions are grouped by the subsystem or pathway that their identifiers have in BiGG, VMH, KEGG or MetaCyc, so a group may be only a fragment of its pathway.

1. Myo-inositol-1-phosphate synthase (r825), EC 5.5.1.4
   alpha-D-Glucose 6-phosphate <=> 1L-myo-Inositol 1-phosphate  (cytosol)
   Genes: 9689
   Rhea 10716, 10717; KEGG R07324; MetaNetX MNXR101575, MNXR101577

2. 1D-myo-Inositol 1-phosphate phosphohydrolase (R01185[c])
   H2O + D-Myo-Inositol-1-Monophosphate => Orthophosphate + Myo-Inositol  (cytosol)
   Genes: GRMZM2G034417 or GRMZM2G029731 or GRMZM2G051276

3. 1D-myo-Inositol 1-phosphate phosphohydrolase (R01185[p])
   H2O + D-Myo-Inositol-1-Monophosphate => Orthophosphate + Myo-Inositol  (compartment p)
   Genes: GRMZM2G034417 or GRMZM2G029731 or GRMZM2G051276

4. CDP-diacylglycerol myo-inositol 3-phosphatidyltransferase (R01802[p])
   Myo-Inositol + CDP-2-3-4-Saturated-Diacylglycerols => 1-Phosphatidyl-D-Myo-Inositol + CMP  (compartment p)
   Genes: GRMZM2G087850

5. ATP 1-Phosphatidyl-1D-myo-inositol 4-phosphotransferase (R03361[p])
   ATP + 1-Phosphatidyl-D-Myo-Inositol => 1-Phosphatidyl-1D-Myo-Inositol 4-Phosphate + ADP  (compartment p)
   Genes: GRMZM2G114162 or GRMZM2G176698 or GRMZM2G332410 or GRMZM2G398341

6. ATP 1-phosphatidyl-1D-myo-inositol-4-phosphate 5-phosphotransferase (R03469[p])
   ATP + 1-Phosphatidyl-1D-Myo-Inositol 4-Phosphate => ADP + 1-Phosphatidyl-D-Myo-Inositol 4,5-Bisphosphate  (compartment p)
   Genes: GRMZM2G050309 or GRMZM2G092595 or GRMZM2G157147 or GRMZM2G163826 or GRMZM2G153722 or GRMZM2G102598 or GRMZM2G076392 or GRMZM2G374973 or GRMZM2G002499 or GRMZM2G062045

7. ATP 1-phosphatidyl-1D-myo-inositol-4,5-bisphosphate 3-phosphotransferase (R04545[p])
   ATP + 1-Phosphatidyl-D-Myo-Inositol 4,5-Bisphosphate => ADP + Phosphatidylinositol-3,4,5-Trisphosphate  (compartment p)
   Genes: GRMZM2G040561

8. Phosphatidylinositol-3,4,5-trisphosphate 3-phosphohydrolase (R04513[p])
   Phosphatidylinositol-3,4,5-Trisphosphate + H2O => Orthophosphate + 1-Phosphatidyl-D-Myo-Inositol 4,5-Bisphosphate  (compartment p)
   Genes: GRMZM2G132468

9. ATP 1-phosphatidyl-1D-myo-inositol-4-phosphate 3-phosphotransferase (R05795[p])
   ATP + 1-Phosphatidyl-1D-Myo-Inositol 4-Phosphate => 1-Phosphatidyl-1D-Myo-Inositol 3,4-Bisphosphate + ADP  (compartment p)

10. 1D-myo-Inositol 1-phosphate phosphohydrolase (R01185[d])
   H2O + D-Myo-Inositol-1-Monophosphate => Orthophosphate + Myo-Inositol  (d)
   Genes: GRMZM2G034417 or GRMZM2G029731 or GRMZM2G051276

11. 1-Phosphatidyl-D-myo-inositol inositolphosphohydrolase (R03332_mod[p])
   Diacylglycerol + D-Myo-Inositol-1-Monophosphate => H2O + 1-Phosphatidyl-D-Myo-Inositol  (compartment p)
   Genes: GRMZM2G139041

12. ATP 1-phosphatidyl-1D-myo-inositol 3-phosphotransferase (R03362[s])
   1-Phosphatidyl-D-Myo-Inositol + ATP => 1-Phosphatidyl-1D-Myo-Inositol 3-Phosphate + ADP  (compartment s)
   Genes: GRMZM2G103721

13. ATP 1-phosphatidyl-1D-myo-inositol-3-phosphate 5-phosphotransferase (R05802[s])
   1-Phosphatidyl-1D-Myo-Inositol 3-Phosphate + ATP => 1-Phosphatidyl-1D-Myo-Inositol 3,5-Bisphosphate + ADP  (compartment s)

14. myo-Inositol-hexakisphosphate 3-phosphohydrolase (R03371[c])
   Mi-Hexakisphosphate + H2O => Orthophosphate + D-Myo-Inositol 1,2,4,5,6-Pentakisphosphate  (cytosol)

15. myo-Inositol-hexakisphosphate 3-phosphohydrolase (R03371[d])
   H2O + Mi-Hexakisphosphate => Orthophosphate + D-Myo-Inositol 1,2,4,5,6-Pentakisphosphate  (d)

16. myo-Inositol-hexakisphosphate 3-phosphohydrolase (R03371[q])
   Mi-Hexakisphosphate + H2O => Orthophosphate + D-Myo-Inositol 1,2,4,5,6-Pentakisphosphate  (q)

17. myo-inositol-hexakisphosphate 4-phosphohydrolase (R03372[c])
   H2O + Mi-Hexakisphosphate => Orthophosphate + Inositol 1,2,3,5,6-Pentakisphosphate  (cytosol)
   Genes: GRMZM2G434170 or GRMZM5G881649 or GRMZM2G434170 or GRMZM5G831009 or GRMZM2G434170 or GRMZM2G111425 or GRMZM2G434170 or GRMZM2G134054 or GRMZM5G881649 or GRMZM5G831009 or GRMZM5G881649 or GRMZM2G111425 or GRMZM5G881649 or GRMZM2G134054 or GRMZM5G831009 or GRMZM2G111425 or GRMZM5G831009 or GRMZM2G134054 or GRMZM2G111425 or GRMZM2G134054

18. myo-inositol-hexakisphosphate 4-phosphohydrolase (R03372[d])
   H2O + Mi-Hexakisphosphate => Orthophosphate + Inositol 1,2,3,5,6-Pentakisphosphate  (d)
   Genes: GRMZM2G434170 or GRMZM5G881649 or GRMZM2G434170 or GRMZM5G831009 or GRMZM2G434170 or GRMZM2G111425 or GRMZM2G434170 or GRMZM2G134054 or GRMZM5G881649 or GRMZM5G831009 or GRMZM5G881649 or GRMZM2G111425 or GRMZM5G881649 or GRMZM2G134054 or GRMZM5G831009 or GRMZM2G111425 or GRMZM5G831009 or GRMZM2G134054 or GRMZM2G111425 or GRMZM2G134054

19. myo-inositol-hexakisphosphate 4-phosphohydrolase (R03372[q])
   H2O + Mi-Hexakisphosphate => Orthophosphate + Inositol 1,2,3,5,6-Pentakisphosphate  (q)
   Genes: GRMZM2G434170 or GRMZM5G881649 or GRMZM2G434170 or GRMZM5G831009 or GRMZM2G434170 or GRMZM2G111425 or GRMZM2G434170 or GRMZM2G134054 or GRMZM5G881649 or GRMZM5G831009 or GRMZM5G881649 or GRMZM2G111425 or GRMZM5G881649 or GRMZM2G134054 or GRMZM5G831009 or GRMZM2G111425 or GRMZM5G831009 or GRMZM2G134054 or GRMZM2G111425 or GRMZM2G134054

20. D-myo-Inositol-1,4,5-trisphosphate 5-phosphohydrolase (R03394[p])
   D-Myo-Inositol 1,4,5-Trisphosphate + H2O => Orthophosphate + 1D-Myo-Inositol 1,4-Bisphosphate  (compartment p)
   Genes: GRMZM2G043191

21. D-myo-Inositol-1,4-bisphosphate 1-phosphohydrolase (R03393[p])
   1D-Myo-Inositol 1,4-Bisphosphate + H2O => Orthophosphate + D-Myo-Inositol-4-Phosphate  (compartment p)
   Genes: GRMZM2G152757

22. 1D-myo-Inositol 4-phosphate phosphohydrolase (R01186[p])
   D-Myo-Inositol-4-Phosphate + H2O => Orthophosphate + Myo-Inositol  (compartment p)
   Genes: GRMZM2G034417 or GRMZM2G029731 or GRMZM2G051276

23. D-myo-Inositol 1,3,4-trisphosphate 1-phosphohydrolase (R03427[m])
   1D-Myo-Inositol 1,3,4-Trisphosphate + H2O => D-Myo-Inositol 3,4-Bisphosphate + Orthophosphate  (mitochondrion)
   Genes: GRMZM2G152757

24. D-myo-Inositol 1,3,4-trisphosphate 1-phosphohydrolase (R03427[p])
   1D-Myo-Inositol 1,3,4-Trisphosphate + H2O => Orthophosphate + D-Myo-Inositol 3,4-Bisphosphate  (compartment p)
   Genes: GRMZM2G152757

25. D-myo-Inositol 1,3,4-trisphosphate 1-phosphohydrolase (R03427[x])
   1D-Myo-Inositol 1,3,4-Trisphosphate + H2O => D-Myo-Inositol 3,4-Bisphosphate + Orthophosphate  (compartment x)
   Genes: GRMZM2G152757

26. D-myo-Inositol 1,3,4-trisphosphate 1-phosphohydrolase (R03427[n])
   1D-Myo-Inositol 1,3,4-Trisphosphate + H2O => D-Myo-Inositol 3,4-Bisphosphate + Orthophosphate  (nucleus)
   Genes: GRMZM2G152757

27. D-myo-Inositol 1,3,4-trisphosphate 1-phosphohydrolase (R03427[q])
   1D-Myo-Inositol 1,3,4-Trisphosphate + H2O => D-Myo-Inositol 3,4-Bisphosphate + Orthophosphate  (q)
   Genes: GRMZM2G152757

28. ATP 1D-myo-inositol-1,3,4-trisphosphate 5-phosphotransferase (R03428[d])
   1D-Myo-Inositol 1,3,4-Trisphosphate + ATP => ADP + 1D-Myo-Inositol 1,3,4,5-Tetrakisphosphate  (d)
   Genes: GRMZM2G056829 or GRMZM2G381169 or GRMZM2G056829 or GRMZM2G167957 or GRMZM2G056829 or GRMZM2G084609 or GRMZM2G056829 or lpa2 or GRMZM2G056829 or GRMZM2G149903 or GRMZM2G056829 or GRMZM2G179473 or GRMZM2G381169 or GRMZM2G167957 or GRMZM2G381169 or GRMZM2G084609 or GRMZM2G381169 or lpa2 or GRMZM2G381169 or GRMZM2G149903 or GRMZM2G381169 or GRMZM2G179473 or GRMZM2G167957 or GRMZM2G084609 or GRMZM2G167957 or lpa2 or GRMZM2G167957 or GRMZM2G149903 or GRMZM2G167957 or GRMZM2G179473 or GRMZM2G084609 or lpa2 or GRMZM2G084609 or GRMZM2G149903 or GRMZM2G084609 or GRMZM2G179473 or lpa2 or GRMZM2G149903 or lpa2 or GRMZM2G179473 or GRMZM2G149903 or GRMZM2G179473

29. ATP 1D-myo-inositol-1,3,4-trisphosphate 6-phosphotransferase (R03429[d])
   ATP + 1D-Myo-Inositol 1,3,4-Trisphosphate => ADP + 1D-Myo-Inositol 1,3,4,6-Tetrakisphosphate  (d)
   Genes: GRMZM2G056829 or GRMZM2G381169 or GRMZM2G056829 or GRMZM2G167957 or GRMZM2G056829 or GRMZM2G084609 or GRMZM2G056829 or lpa2 or GRMZM2G056829 or GRMZM2G149903 or GRMZM2G056829 or GRMZM2G179473 or GRMZM2G381169 or GRMZM2G167957 or GRMZM2G381169 or GRMZM2G084609 or GRMZM2G381169 or lpa2 or GRMZM2G381169 or GRMZM2G149903 or GRMZM2G381169 or GRMZM2G179473 or GRMZM2G167957 or GRMZM2G084609 or GRMZM2G167957 or lpa2 or GRMZM2G167957 or GRMZM2G149903 or GRMZM2G167957 or GRMZM2G179473 or GRMZM2G084609 or lpa2 or GRMZM2G084609 or GRMZM2G149903 or GRMZM2G084609 or GRMZM2G179473 or lpa2 or GRMZM2G149903 or lpa2 or GRMZM2G179473 or GRMZM2G149903 or GRMZM2G179473

30. ATP 1D-myo-inositol-1,3,4,6-tetrakisphosphate 5-phosphotransferase (R03478[d])
   ATP + 1D-Myo-Inositol 1,3,4,6-Tetrakisphosphate => ADP + 1D-Myo-Inositol 1,3,4,5,6-Pentakisphosphate  (d)
   Genes: GRMZM2G094666 or GRMZM2G149372 or GRMZM2G094666 or GRMZM2G066735 or GRMZM2G094666 or GRMZM2G368799 or GRMZM2G094666 or GRMZM5G863364 or GRMZM2G149372 or GRMZM2G066735 or GRMZM2G149372 or GRMZM2G368799 or GRMZM2G149372 or GRMZM5G863364 or GRMZM2G066735 or GRMZM2G368799 or GRMZM2G066735 or GRMZM5G863364 or GRMZM2G368799 or GRMZM5G863364

31. 1-Phosphatidyl-1D-myo-inositol-4,5-bisphosphate inositoltrisphosphohydrolase (R03435_mod[c])
   1-Phosphatidyl-D-Myo-Inositol 4,5-Bisphosphate + H2O <=> Diacylglycerol + D-Myo-Inositol 1,4,5-Trisphosphate  (cytosol)
   Genes: GRMZM2G157760

32. 1-Phosphatidyl-1D-myo-inositol-4,5-bisphosphate inositoltrisphosphohydrolase (R03435_mod[p])
   Diacylglycerol + D-Myo-Inositol 1,4,5-Trisphosphate => 1-Phosphatidyl-D-Myo-Inositol 4,5-Bisphosphate + H2O  (compartment p)
   Genes: GRMZM2G157760

33. 1-Phosphatidyl-1D-myo-inositol-4,5-bisphosphate inositoltrisphosphohydrolase (R03435_mod[d])
   1-Phosphatidyl-D-Myo-Inositol 4,5-Bisphosphate + H2O <=> Diacylglycerol + D-Myo-Inositol 1,4,5-Trisphosphate  (d)
   Genes: GRMZM2G157760

34. ATP 1D-myo-inositol-1,4,5-trisphosphate 3-phosphotransferase (R03433[d])
   ATP + D-Myo-Inositol 1,4,5-Trisphosphate => ADP + 1D-Myo-Inositol 1,3,4,5-Tetrakisphosphate  (d)
   Genes: GRMZM2G094666 or GRMZM2G149372 or GRMZM2G094666 or GRMZM2G066735 or GRMZM2G094666 or GRMZM2G368799 or GRMZM2G094666 or GRMZM5G863364 or GRMZM2G094666 or GRMZM2G110622 or GRMZM2G149372 or GRMZM2G066735 or GRMZM2G149372 or GRMZM2G368799 or GRMZM2G149372 or GRMZM5G863364 or GRMZM2G149372 or GRMZM2G110622 or GRMZM2G066735 or GRMZM2G368799 or GRMZM2G066735 or GRMZM5G863364 or GRMZM2G066735 or GRMZM2G110622 or GRMZM2G368799 or GRMZM5G863364 or GRMZM2G368799 or GRMZM2G110622 or GRMZM5G863364 or GRMZM2G110622

35. ATP 1D-myo-inositol-1,4,5-trisphosphate 6-phosphotransferase (R05800[d])
   ATP + D-Myo-Inositol 1,4,5-Trisphosphate => ADP + 1D-Myo-Inositol 1,4,5,6-Tetrakisphosphate  (d)
   Genes: GRMZM2G094666 or GRMZM2G149372 or GRMZM2G094666 or GRMZM2G066735 or GRMZM2G094666 or GRMZM2G368799 or GRMZM2G094666 or GRMZM5G863364 or GRMZM2G149372 or GRMZM2G066735 or GRMZM2G149372 or GRMZM2G368799 or GRMZM2G149372 or GRMZM5G863364 or GRMZM2G066735 or GRMZM2G368799 or GRMZM2G066735 or GRMZM5G863364 or GRMZM2G368799 or GRMZM5G863364

36. ATP:1D-myo-inositol-1,4,5-trisphosphate 6-phosphotransferase (R05801[d])
   ATP + 1D-Myo-Inositol 1,4,5,6-Tetrakisphosphate => ADP + 1D-Myo-Inositol 1,3,4,5,6-Pentakisphosphate  (d)
   Genes: GRMZM2G094666 or GRMZM2G149372 or GRMZM2G094666 or GRMZM2G066735 or GRMZM2G094666 or GRMZM2G368799 or GRMZM2G094666 or GRMZM5G863364 or GRMZM2G149372 or GRMZM2G066735 or GRMZM2G149372 or GRMZM2G368799 or GRMZM2G149372 or GRMZM5G863364 or GRMZM2G066735 or GRMZM2G368799 or GRMZM2G066735 or GRMZM5G863364 or GRMZM2G368799 or GRMZM5G863364

37. 1-Phosphatidyl-1D-myo-inositol-4,5-bisphosphate inositoltrisphosphohydrolase (R03435_mod[s])
   1-Phosphatidyl-D-Myo-Inositol 4,5-Bisphosphate + H2O <=> D-Myo-Inositol 1,4,5-Trisphosphate + Diacylglycerol  (compartment s)
   Genes: GRMZM2G157760

38. ATP 1D-myo-inositol-3,4,5,6-tetrakisphosphate 1-phosphotransferase (R03479[p])
   ATP + 1D-Myo-Inositol 3,4,5,6-Tetrakisphosphate => 1D-Myo-Inositol 1,3,4,5,6-Pentakisphosphate + ADP  (compartment p)
   Genes: GRMZM2G381169 or GRMZM2G179473 or GRMZM2G381169 or GRMZM2G167957 or GRMZM2G381169 or GRMZM2G056829 or GRMZM2G381169 or GRMZM2G084609 or GRMZM2G381169 or lpa2 or GRMZM2G381169 or GRMZM2G149903 or GRMZM2G179473 or GRMZM2G167957 or GRMZM2G179473 or GRMZM2G056829 or GRMZM2G179473 or GRMZM2G084609 or GRMZM2G179473 or lpa2 or GRMZM2G179473 or GRMZM2G149903 or GRMZM2G167957 or GRMZM2G056829 or GRMZM2G167957 or GRMZM2G084609 or GRMZM2G167957 or lpa2 or GRMZM2G167957 or GRMZM2G149903 or GRMZM2G056829 or GRMZM2G084609 or GRMZM2G056829 or lpa2 or GRMZM2G056829 or GRMZM2G149903 or GRMZM2G084609 or lpa2 or GRMZM2G084609 or GRMZM2G149903 or lpa2 or GRMZM2G149903

39. ATP 1D-myo-inositol 1,3,4,5,6-pentakisphosphate 2-phosphotransferase (R05202[p])
   ATP + 1D-Myo-Inositol 1,3,4,5,6-Pentakisphosphate => ADP + Mi-Hexakisphosphate  (compartment p)
   Genes: GRMZM2G067299 or GRMZM2G150496

40. myo-Inositol-hexakisphosphate 3-phosphohydrolase (R03371[p])
   Mi-Hexakisphosphate + H2O => Orthophosphate + D-Myo-Inositol 1,2,4,5,6-Pentakisphosphate  (compartment p)

41. myo-inositol-hexakisphosphate 4-phosphohydrolase (R03372[p])
   H2O + Mi-Hexakisphosphate => Orthophosphate + Inositol 1,2,3,5,6-Pentakisphosphate  (compartment p)
   Genes: GRMZM2G434170 or GRMZM5G881649 or GRMZM2G434170 or GRMZM5G831009 or GRMZM2G434170 or GRMZM2G111425 or GRMZM2G434170 or GRMZM2G134054 or GRMZM5G881649 or GRMZM5G831009 or GRMZM5G881649 or GRMZM2G111425 or GRMZM5G881649 or GRMZM2G134054 or GRMZM5G831009 or GRMZM2G111425 or GRMZM5G831009 or GRMZM2G134054 or GRMZM2G111425 or GRMZM2G134054

42. Phosphatidylinositol-3,4,5-trisphosphate 3-phosphohydrolase (R04513[q])
   Phosphatidylinositol-3,4,5-Trisphosphate + H2O => Orthophosphate + 1-Phosphatidyl-D-Myo-Inositol 4,5-Bisphosphate  (q)
   Genes: GRMZM2G132468

43. 1-Phosphatidyl-1D-myo-inositol-4,5-bisphosphate inositoltrisphosphohydrolase (R03435_mod[q])
   1-Phosphatidyl-D-Myo-Inositol 4,5-Bisphosphate + H2O <=> D-Myo-Inositol 1,4,5-Trisphosphate + Diacylglycerol  (q)
   Genes: GRMZM2G157760

44. 1-Phosphatidyl-D-myo-inositol inositolphosphohydrolase (R03332_mod[q])
   H2O + 1-Phosphatidyl-D-Myo-Inositol <=> Diacylglycerol + D-Myo-Inositol-1-Monophosphate  (q)
   Genes: GRMZM2G139041

45. 1D-myo-Inositol 1-phosphate phosphohydrolase (R01185[q])
   H2O + D-Myo-Inositol-1-Monophosphate => Orthophosphate + Myo-Inositol  (q)
   Genes: GRMZM2G034417 or GRMZM2G029731 or GRMZM2G051276

46. CDP-diacylglycerol myo-inositol 3-phosphatidyltransferase (R01802[q])
   Myo-Inositol + CDP-2-3-4-Saturated-Diacylglycerols => 1-Phosphatidyl-D-Myo-Inositol + CMP  (q)
   Genes: GRMZM2G087850

47. ATP 1-phosphatidyl-1D-myo-inositol-5-phosphate 4-phosphotransferase (R05803[p])
   1-Phosphatidyl-1D-Myo-Inositol 5-Phosphate + ATP => ADP + 1-Phosphatidyl-D-Myo-Inositol 4,5-Bisphosphate  (compartment p)

48. ATP 1-phosphatidyl-1D-myo-inositol-5-phosphate 4-phosphotransferase (R05803[q])
   1-Phosphatidyl-1D-Myo-Inositol 5-Phosphate + ATP => ADP + 1-Phosphatidyl-D-Myo-Inositol 4,5-Bisphosphate  (q)

Genes: 9689, GRMZM2G034417, GRMZM2G029731, GRMZM2G051276, GRMZM2G087850, GRMZM2G139041, GRMZM2G114162, GRMZM2G176698, GRMZM2G332410, GRMZM2G398341, GRMZM2G103721, GRMZM2G434170, GRMZM5G881649, GRMZM5G831009, GRMZM2G111425, GRMZM2G134054, GRMZM2G152757, GRMZM2G043191, GRMZM2G056829, GRMZM2G381169, GRMZM2G167957, GRMZM2G084609, lpa2, GRMZM2G149903, GRMZM2G179473, GRMZM2G094666, GRMZM2G149372, GRMZM2G066735, GRMZM2G368799, GRMZM5G863364, GRMZM2G110622, GRMZM2G157760, GRMZM2G050309, GRMZM2G092595, GRMZM2G157147, GRMZM2G163826, GRMZM2G153722, GRMZM2G102598, GRMZM2G076392, GRMZM2G374973, GRMZM2G002499, GRMZM2G062045, GRMZM2G132468, GRMZM2G040561, GRMZM2G067299, GRMZM2G150496